One subsystem of . (ModelSEED/MicrobiomeNotebooks), a genome-scale metabolic model of [Clostridium] hylemonae DSM 15053: 8 reactions and 1 gene.
The model file names no subsystems; reactions are grouped by the subsystem or pathway that their identifiers have in BiGG, VMH, KEGG or MetaCyc, so a group may be only a fragment of its pathway.

- FAD + H+ + Octanoyl-CoA <=> FADH2 + (2E)-Octenoyl-CoA in the cytosol. Octanoyl-CoA:oxygen 2-oxidoreductase (EC 1.3.3.6, 1.3.99.-, 1.3.99.13), encoded by CNBDFB_17610.
- FAD + H+ + Lauroyl-CoA <=> FADH2 + (2E)-Dodecenoyl-CoA in the cytosol. Lauroyl-CoA:(acceptor) 2,3-oxidoreductase (EC 1.3.3.6, 1.3.99.-, 1.3.99.13), encoded by CNBDFB_17610.
- FAD + H+ + Decanoyl-CoA <=> FADH2 + (2E)-Decenoyl-CoA in the cytosol. Decanoyl-CoA:(acceptor) 2,3-oxidoreductase (EC 1.3.3.6, 1.3.99.-, 1.3.99.13), encoded by CNBDFB_17610.
- FAD + H+ + Glutaryl-CoA => CO2 + Crotonyl-CoA + FADH2 in the cytosol. Glutaryl-CoA:(acceptor) 2,3-oxidoreductase (decarboxylating) (EC 1.3.99.7), encoded by CNBDFB_17610.
- Crotonyl-CoA + FADH2 => FAD + H+ + Butyryl-CoA in the cytosol. Butanoyl-CoA:oxygen 2-oxidoreductase (EC 1.3.3.6, 1.3.8.1, 1.3.99.-), encoded by CNBDFB_17610.
- FAD + H+ + Myristoyl-CoA <=> FADH2 + (2E)-Tetradecenoyl-CoA in the cytosol. Tetradecanoyl-CoA:(acceptor) 2,3-oxidoreductase (EC 1.3.3.6, 1.3.99.-, 1.3.99.13), encoded by CNBDFB_17610.
- FAD + H+ + Palmitoyl-CoA <=> FADH2 + (2E)-Hexadecenoyl-CoA in the cytosol. Palmitoyl-CoA:oxygen 2-oxidoreductase (EC 1.3.3.6, 1.3.8.9, 1.3.99.-), encoded by CNBDFB_17610.
- FAD + H+ + Hexanoyl-CoA <=> FADH2 + (2E)-Hexenoyl-CoA in the cytosol. Hexanoyl-CoA:(acceptor) 2,3-oxidoreductase (EC 1.3.3.6, 1.3.8.1, 1.3.99.-), encoded by CNBDFB_17610.

Subsystem: Fatty Acid Degradation